One subsystem of Genome-scale model of Yarrowia lipolytica W29 (yhong075-sketch/iyali26_gem), a genome-scale metabolic model of Yarrowia lipolytica: 4 reactions and 3 genes.

- GDP-alpha-D-mannose [cytoplasm] + GMP [Golgi apparatus] → GMP [cytoplasm] + GDP-alpha-D-mannose [Golgi apparatus]. GDP-mannose antiport, encoded by COBRAProtein767.
- 1D-myo-inositol 1-phosphate [cytoplasm] ⇌ 1D-myo-inositol 1-phosphate [Golgi apparatus]. 1D-myo-inositol 1-phosphate transport, no gene assigned.
- phosphatidylcholine [Golgi apparatus] ⇌ phosphatidylcholine [cytoplasm]. phosphatidylcholine transport, encoded by YALI1_E05004g.
- UDP-D-galactose [cytoplasm] → UDP-D-galactose [Golgi apparatus]. UDP-D-galactose transport, encoded by COBRAProtein995.

Genes: COBRAProtein767, YALI1_E05004g, COBRAProtein995

Subsystem: Transport, golgi